One subsystem of AGORA2 Bacillus cereus W, a genome-scale metabolic model of Bacillus cereus W, version 2.01: 3 reactions and 3 genes.

1. 3-Hydroxy-OPC4-CoA :NAD+ Oxidoreductase
   3-Hydroxy-OPC4-CoA + NAD+ <-> 3-Oxo-OPC4-CoA + H+ + NADH  (cytosol)
   Genes: BCW_RS01545 or BCW_RS04695 or WP_000486385.1

2. 3-Hydroxy-OPC6-CoA:NAD+ Oxidoreductase
   3-Hydroxy-OPC6-CoA + NAD+ <-> 3-Oxo-OPC6-CoA + H+ + NADH  (cytosol)
   Genes: BCW_RS01545 or BCW_RS04695 or WP_000486385.1

3. 3-Hydroxy-OPC8-CoA:NAD+ Oxidoreductase
   3-Hydroxy-OPC8-CoA + NAD+ <-> 3-Oxo-OPC8-CoA + H+ + NADH  (cytosol)
   Genes: WP_000486385.1 or BCW_RS01545 or BCW_RS04695

Subsystem: Fatty acid biosynthesis